Murein Recycling in Halomonas elongata
Subsystem of Halomonas_elongata_ModelV3 (EnuhBlaise/Halomonas-elongata-Genome-Scale-Model), a genome-scale metabolic model of Halomonas elongata. It holds 31 reactions and 23 genes.
The model file names no subsystems; reactions are grouped by the subsystem or pathway that their identifiers have in BiGG, VMH, KEGG or MetaCyc, so a group may be only a fragment of its pathway.

reaction | equation | compartment | EC | gene rule | PMID
ALAALAD: D-alanine-D-alanine dipeptidase | D-Alanyl-D-alanine + H2O → 2 D-Alanine | cytosol | 3.4.13.22 | fig_6666666_879901_peg_3091 | -
ALAGLUE: L-alanyl-gamma-glutamate epimerase | L-alanine-D-glutamate ⇌ L-alanine-L-glutamate | cytosol | 5.1.1.20 | - | -
LALGP: L-alanyl-gamma-L-glutamate peptidase | L-alanine-L-glutamate + H2O → L-Alanine + L-Glutamate | cytosol | 3.4.13.18 | fig_6666666_879901_peg_3317 | -
MDDEP3pp: Murein D,D-endopeptidase (murein5px4p) (periplasm) | H2O + Two disacharide linked murein units, pentapeptide crosslinked tetrapeptide (A2pm->D-ala) (middle of chain) → Two linked disacharide pentapeptide and tetrapeptide murein units (uncrosslinked, middle of chain) | periplasm | - | fig_6666666_879901_peg_3298 | -
MDDEP4pp: Murein D,D-endopeptidase (murein4px4px4p) (periplasm) | H2O + Three disacharide linked murein units (tetrapeptide crosslinked tetrapeptide (A2pm->D-ala) & tetrapeptide corsslinked tetrapeptide (A2pm->D-ala)) (middle of chain) → Three disacharide linked murein units (tetrapeptide crosslinked tetrapeptide (A2pm->D-ala), one uncrosslinked tetrapaptide) (middle of chain) | periplasm | - | fig_6666666_879901_peg_3298 | -
MLTGY4pp: Murein lytic transglycosylase (murein4px4p4p) (periplasm) | Three disacharide linked murein units (tetrapeptide crosslinked tetrapeptide (A2pm->D-ala), one uncrosslinked tetrapaptide) (middle of chain) → N-Acetyl-D-glucosamine(anhydrous)N-Acetylmuramyl-tetrapeptide + Two disacharide linked murein units, tetrapeptide corsslinked tetrapeptide (A2pm->D-ala) (middle of chain) | periplasm | - | fig_6666666_879901_peg_131 or fig_6666666_879901_peg_2526 or fig_6666666_879901_peg_262 or fig_6666666_879901_peg_3883 or fig_6666666_879901_peg_467 | -
AGM4PApp: N-Acetyl-D-glucosamine(anhydrous)N-Acetylmuramyl-tetrapeptide amidase (periplasm) | N-Acetyl-D-glucosamine(anhydrous)N-Acetylmuramyl-tetrapeptide + H2O → L-alanine-D-glutamate-meso-2,6-diaminoheptanedioate-D-alanine + N-Acetyl-D-glucosamine(anhydrous)N-Acetylmuramic acid | periplasm | - | fig_6666666_879901_peg_1999 | -
4PEPTabcpp: Tetrapeptide (LalaDgluMdapDala) transport via ABC system (periplasm) | ATP [cytosol] + H2O [cytosol] + L-alanine-D-glutamate-meso-2,6-diaminoheptanedioate-D-alanine [periplasm] → L-alanine-D-glutamate-meso-2,6-diaminoheptanedioate-D-alanine [cytosol] + ADP [cytosol] + H+ [cytosol] + Phosphate [cytosol] | several | - | (fig_6666666_879901_peg_193 and fig_6666666_879901_peg_2265 and fig_6666666_879901_peg_2266) or (fig_6666666_879901_peg_193 and fig_6666666_879901_peg_2265 and fig_6666666_879901_peg_2266 and fig_6666666_879901_peg_2268) | -
UM4PL: UDP-N-acetylmuramate:L-alanyl-gamma-D-glutamyl-meso-diaminopimelate-D-alanine ligase | L-alanine-D-glutamate-meso-2,6-diaminoheptanedioate-D-alanine + ATP + UDP-N-acetylmuramate → ADP + H+ + Phosphate + UDP-N-acetylmuramoyl-L-alanyl-D-gamma-glutamyl-meso-2,6-diaminopimelate-D-alanine | cytosol | - | fig_6666666_879901_peg_2341 | -
UM4PCP: UDP-N-acetylmuramoyl-L-alanyl-D-gamma-glutamyl-meso-2,6-diaminopimelate-D-alanine L,D-carboxypeptidase | H2O + UDP-N-acetylmuramoyl-L-alanyl-D-gamma-glutamyl-meso-2,6-diaminopimelate-D-alanine → D-Alanine + UDP-N-acetylmuramoyl-L-alanyl-D-gamma-glutamyl-meso-2,6-diaminopimelate | cytosol | - | - | -
AGMt2pp: GlcNAc-anhMurNAc transport in via proton symport (periplasm) | N-Acetyl-D-glucosamine(anhydrous)N-Acetylmuramic acid [periplasm] + H+ [periplasm] → N-Acetyl-D-glucosamine(anhydrous)N-Acetylmuramic acid [cytosol] + H+ [cytosol] | several | - | fig_6666666_879901_peg_1665 | -
AGMH: N-Acetyl-D-glucosamine(anhydrous)N-Acetylmuramyl beta -1,4-N-acetylglucosaminidase | N-Acetyl-D-glucosamine(anhydrous)N-Acetylmuramic acid + H2O → N-Acetyl-D-glucosamine + 1,6-anhydrous-N-Acetylmuramate | cytosol | - | fig_6666666_879901_peg_275 | -
ACGAMK: N-acetylglucosamine kinase | N-Acetyl-D-glucosamine + ATP → N-Acetyl-D-glucosamine 6-phosphate + ADP + H+ | cytosol | 2.7.1.59 | - | -
ANHMK: 1,6-anhydrous-N-Acetylmuramate kinase | 1,6-anhydrous-N-Acetylmuramate + ATP + H2O → N-acetylmuramate 6-phosphate + ADP + H+ | cytosol | - | fig_6666666_879901_peg_3183 | -
AGM4Pt2pp: GlcNAc-anhMurNAc tetrapeptide transport in via proton symport (periplasm) | N-Acetyl-D-glucosamine(anhydrous)N-Acetylmuramyl-tetrapeptide [periplasm] + H+ [periplasm] → N-Acetyl-D-glucosamine(anhydrous)N-Acetylmuramyl-tetrapeptide [cytosol] + H+ [cytosol] | several | - | fig_6666666_879901_peg_1665 | -
AGM4PA: N-Acetyl-D-glucosamine(anhydrous)N-Acetylmuramyl-tetrapeptide amidase | N-Acetyl-D-glucosamine(anhydrous)N-Acetylmuramyl-tetrapeptide + H2O → L-alanine-D-glutamate-meso-2,6-diaminoheptanedioate-D-alanine + N-Acetyl-D-glucosamine(anhydrous)N-Acetylmuramic acid | cytosol | - | fig_6666666_879901_peg_2772 | -
AGM4PH: N-Acetyl-D-glucosamine(anhydrous)N-Acetylmuramyl-tetrapeptide beta -1,4-N-acetylglucosaminidase | N-Acetyl-D-glucosamine(anhydrous)N-Acetylmuramyl-tetrapeptide + H2O → N-Acetyl-D-glucosamine + 1,6-anhydrous-N-Acetylmuramyl-tetrapeptide | cytosol | - | fig_6666666_879901_peg_275 | -
AM4PA: Anhydrous-N-Acetylmuramyl-tetrapeptide amidase | 1,6-anhydrous-N-Acetylmuramyl-tetrapeptide + H2O → L-alanine-D-glutamate-meso-2,6-diaminoheptanedioate-D-alanine + 1,6-anhydrous-N-Acetylmuramate | cytosol | - | fig_6666666_879901_peg_2772 | -
MDDEP1pp: Murein D,D-endopeptidase (murein4px4p) (periplasm) | H2O + Two disacharide linked murein units, tetrapeptide corsslinked tetrapeptide (A2pm->D-ala) (middle of chain) → Two linked disacharide tetrapeptide murein units (uncrosslinked, middle of chain) | periplasm | - | fig_6666666_879901_peg_3298 | -
MLTGY1pp: Murein lytic transglycosylase (murein4p4p) (periplasm) | Two linked disacharide tetrapeptide murein units (uncrosslinked, middle of chain) → 2 N-Acetyl-D-glucosamine(anhydrous)N-Acetylmuramyl-tetrapeptide | periplasm | - | fig_6666666_879901_peg_131 or fig_6666666_879901_peg_2526 or fig_6666666_879901_peg_262 or fig_6666666_879901_peg_3883 or fig_6666666_879901_peg_467 | -
MLDEP1pp: Murein L,D-endopeptidase (murein3px3p) (periplasm) | H2O + Two disacharide linked murein units, tripeptide crosslinked tripeptide (A2pm->A2pm) (middle of chain) → Two linked disacharide tripeptide murein units (uncrosslinked, middle of chain) | periplasm | - | fig_6666666_879901_peg_1502 or fig_6666666_879901_peg_1970 or fig_6666666_879901_peg_2158 or fig_6666666_879901_peg_3246 or fig_6666666_879901_peg_741 | -
MLTGY3pp: Murein lytic transglycosylase (murein3p3p) (periplasm) | Two linked disacharide tripeptide murein units (uncrosslinked, middle of chain) → 2 N-Acetyl-D-glucosamine(anhydrous)N-Acetylmuramyl-tripeptide | periplasm | - | fig_6666666_879901_peg_131 or fig_6666666_879901_peg_2526 or fig_6666666_879901_peg_262 or fig_6666666_879901_peg_3883 or fig_6666666_879901_peg_467 | -
AGM3PApp: N-Acetyl-D-glucosamine(anhydrous)N-Acetylmuramyl-tripeptide amidase (periplasm) | N-Acetyl-D-glucosamine(anhydrous)N-Acetylmuramyl-tripeptide + H2O → L-alanine-D-glutamate-meso-2,6-diaminoheptanedioate + N-Acetyl-D-glucosamine(anhydrous)N-Acetylmuramic acid | periplasm | - | fig_6666666_879901_peg_1999 | -
3PEPTabcpp: Tripeptide (LalaDgluMdap) transport via ABC system (periplasm) | ATP [cytosol] + H2O [cytosol] + L-alanine-D-glutamate-meso-2,6-diaminoheptanedioate [periplasm] → L-alanine-D-glutamate-meso-2,6-diaminoheptanedioate [cytosol] + ADP [cytosol] + H+ [cytosol] + Phosphate [cytosol] | several | - | (fig_6666666_879901_peg_193 and fig_6666666_879901_peg_2265 and fig_6666666_879901_peg_2266) or (fig_6666666_879901_peg_193 and fig_6666666_879901_peg_2265 and fig_6666666_879901_peg_2266 and fig_6666666_879901_peg_2268) | -
UM3PL: UDP-N-acetylmuramate:L-alanyl-gamma-D-glutamyl-meso-diaminopimelate ligase | L-alanine-D-glutamate-meso-2,6-diaminoheptanedioate + ATP + UDP-N-acetylmuramate → ADP + H+ + Phosphate + UDP-N-acetylmuramoyl-L-alanyl-D-gamma-glutamyl-meso-2,6-diaminopimelate | cytosol | - | fig_6666666_879901_peg_2341 | -
AGM3Pt2pp: GlcNAc-anhMurNAc tripeptide transport in via proton symport (periplasm) | N-Acetyl-D-glucosamine(anhydrous)N-Acetylmuramyl-tripeptide [periplasm] + H+ [periplasm] → N-Acetyl-D-glucosamine(anhydrous)N-Acetylmuramyl-tripeptide [cytosol] + H+ [cytosol] | several | - | fig_6666666_879901_peg_1665 | -
AGM3PA: N-Acetyl-D-glucosamine(anhydrous)N-Acetylmuramyl-tripeptide amidase | N-Acetyl-D-glucosamine(anhydrous)N-Acetylmuramyl-tripeptide + H2O → L-alanine-D-glutamate-meso-2,6-diaminoheptanedioate + N-Acetyl-D-glucosamine(anhydrous)N-Acetylmuramic acid | cytosol | - | fig_6666666_879901_peg_2772 | -
AGM3PH: N-Acetyl-D-glucosamine(anhydrous)N-Acetylmuramyl-tripeptide beta -1,4-N-acetylglucosaminidase | N-Acetyl-D-glucosamine(anhydrous)N-Acetylmuramyl-tripeptide + H2O → N-Acetyl-D-glucosamine + 1,6-anhydrous-N-Acetylmuramyl-tripeptide | cytosol | - | fig_6666666_879901_peg_275 | -
AM3PA: Anhydrous-N-Acetylmuramyl-tripeptide amidase | 1,6-anhydrous-N-Acetylmuramyl-tripeptide + H2O → L-alanine-D-glutamate-meso-2,6-diaminoheptanedioate + 1,6-anhydrous-N-Acetylmuramate | cytosol | - | fig_6666666_879901_peg_2772 | -
MLDEP2pp: Murein L,D-endopeptidase (murein5px3p) (periplasm) | H2O + Two disacharide linked murein units, pentapeptide corsslinked tripeptide (A2pm->A2pm) (middle of chain) → Two linked disacharide pentapeptide and tripeptide murein units (uncrosslinked, middle of chain) | periplasm | - | fig_6666666_879901_peg_1502 or fig_6666666_879901_peg_1970 or fig_6666666_879901_peg_2158 or fig_6666666_879901_peg_3246 or fig_6666666_879901_peg_741 | -
MLTGY2pp: Murein lytic transglycosylase (murein4p3p) (periplasm) | Two linked disacharide tetrapeptide and tripeptide murein units (uncrosslinked, middle of chain) → N-Acetyl-D-glucosamine(anhydrous)N-Acetylmuramyl-tripeptide + N-Acetyl-D-glucosamine(anhydrous)N-Acetylmuramyl-tetrapeptide | periplasm | - | fig_6666666_879901_peg_131 or fig_6666666_879901_peg_2526 or fig_6666666_879901_peg_262 or fig_6666666_879901_peg_3883 or fig_6666666_879901_peg_467 | -